One subsystem of Path2Models BMID000000141825, a genome-scale metabolic model of Sphingobacterium sp. (strain 21): 4 reactions and 6 genes.
The model assigns no subsystems; reactions are grouped by the KEGG pathway of their KEGG reaction, so a group may be only a fragment of its pathway. Arrows are two-way because the pipeline did not curate directions.

1. (R)-3-Hydroxybutanoate:NAD+ oxidoreductase, EC 1.1.1.30
   (R)-3-hydroxybutanoate + NAD(+) ⇌ H(+) + NADH(2-) + acetoacetate  (intracellular)
   Genes: MetaCyc_GH04_635_MONOMER

2. (S)-3-hydroxy-3-methylglutaryl-CoA acetoacetate-lyase (acetyl-CoA-forming), EC 4.1.3.4
   acetoacetate + acetyl-CoA(4-) ⇌ (3S)-3-hydroxy-3-methylglutaryl-CoA(5-)  (intracellular)
   Genes: Sph21_2967 or MetaCyc_GH04_3008_MONOMER

3. succinyl-CoA:acetoacetate CoA-transferase, EC 2.8.3.5
   acetoacetate + succinyl-CoA(5-) ⇌ acetoacetyl-CoA(4-) + succinate(2-)  (intracellular)
   Genes: Sph21_4666 or Sph21_4669

4. Acetyl-CoA:acetyl-CoA C-acetyltransferase, EC 2.3.1.16, 2.3.1.9
   CoA + acetoacetyl-CoA(4-) ⇌ 2 acetyl-CoA(4-)  (intracellular)
   Genes: Sph21_2475

Subsystem: Synthesis and degradation of ketone bodies